NAD metabolism in Sarcina nov ERR1022372
Subsystem of AGORA2 Sarcina nov ERR1022372, a genome-scale metabolic model of Sarcina nov ERR1022372, version 2.01. It holds 10 reactions and 10 genes.

reaction | equation | compartment | EC | gene rule | PMID
NAD Kinase | ATP + NAD+ -> ADP + H+ + NADP+ | cytosol | 2.7.1.23 | ERR1022372.contigs.RAST.CDS.2145 | -
NAD kinase (dTTP) | dTTP + NAD+ -> dTDP + H+ + NADP+ | cytosol | 2.7.1.23 | ERR1022372.contigs.RAST.CDS.2145 | -
Purine-Nucleoside Phosphorylase | phosphate + N-Ribosylnicotinamide <-> H+ + Nicotinamide + alpha-D-Ribose 1-phosphate | cytosol | 2.4.2.-, 2.4.2.1 | ERR1022372.contigs.RAST.CDS.1417 or ERR1022372.contigs.RAST.CDS.2210 or ERR1022372.contigs.RAST.CDS.1505 or ERR1022372.contigs.RAST.CDS.2240 | -
nicotinamidase | H2O + Nicotinamide -> Nicotinate + Ammonium | cytosol | 3.5.1.19 | ERR1022372.contigs.RAST.CDS.1754 | -
NAPRTase | H+ + Nicotinate + 5-Phospho-alpha-D-ribose 1-diphosphate -> Nicotinate D-ribonucleotide + Diphosphate | cytosol | 2.4.2.11 | ERR1022372.contigs.RAST.CDS.581 | -
Nicotinate-Nucleotide Adenylyltransferase | ATP + H+ + Nicotinate D-ribonucleotide -> Deamino-NAD+ + Diphosphate | cytosol | 2.7.7.1, 2.7.7.18 | ERR1022372.contigs.RAST.CDS.1201 | -
NAD synthase (nh3) | ATP + Deamino-NAD+ + Ammonium -> AMP + H+ + NAD+ + Diphosphate | cytosol | 6.3.1.5, 6.3.5.1 | ERR1022372.contigs.RAST.CDS.2631 | -
NAD Synthase (Glutamine-Hydrolysing) | ATP + Deamino-NAD+ + L-glutamine + H2O -> AMP + L-glutamate + H+ + NAD+ + Diphosphate | cytosol | 6.3.5.1 | ERR1022372.contigs.RAST.CDS.2631 | -
Nicotinate-nucleotide dimethylbenzimidazole phosphoribosyltransferase | 5,6-Dimethylbenzimidazole + Nicotinate D-ribonucleotide -> N1-(5-Phospho-alpha-D-ribosyl)-5,6-dimethylbenzimidazole + H+ + Nicotinate | cytosol | 2.4.2.21 | ERR1022372.contigs.RAST.CDS.1713 | -
nucleotide phosphatase | H+ + Nicotinate + alpha-D-Ribose 1-phosphate <-> Nicotinate D-ribonucleoside + phosphate | cytosol | 2.4.2.1 | ERR1022372.contigs.RAST.CDS.2240 or ERR1022372.contigs.RAST.CDS.1505 or ERR1022372.contigs.RAST.CDS.2210 or ERR1022372.contigs.RAST.CDS.1417 | -